AGORA2 Staphylococcus aureus M0328: CoA synthesis
Organism: Staphylococcus aureus M0328
11 reactions and 10 genes.

- apoprotein + CoA -> acyl carrier protein + H+ + adenosine 3,5-bismonophosphate(4-) in the cytosol. acyl-carrier protein synthase (EC 2.7.8.7), encoded by SYG_RS12120. MetaNetX MNXR81542.
- 3-methyl-2-oxobutanoate + H2O + 5,10-Methylenetetrahydrofolate -> 2-Dehydropantoate + 5,6,7,8-Tetrahydrofolate in the cytosol. 3-methyl-2-oxobutanoate hydroxymethyltransferase (EC 2.1.2.11), encoded by 1157021.3.2122.peg. MetaNetX MNXR3626.
- 2-Dehydropantoate + H+ + NADPH -> NADP+ + (R)-Pantoate in the cytosol. 2-dehydropantoate 2-reductase (EC 1.1.1.169), encoded by 1157021.3.1969.peg or 1157021.3.2123.peg.
- beta-alanine + ATP + (R)-Pantoate -> AMP + H+ + (R)-Pantothenate + Diphosphate in the cytosol. pantothenate synthase (EC 6.3.2.1), encoded by 1157021.3.2121.peg. MetaNetX MNXR4088.
- ATP + (R)-Pantothenate -> D-4-Phosphopantothenate + ADP + H+ in the cytosol. Pantothenate Kinase (EC 2.7.1.33), encoded by 1157021.3.1658_8.peg. Rhea 16376; KEGG R03018; MetaNetX MNXR103050.
- D-4-Phosphopantothenate + ATP + L-cysteine -> N-((R)-4-Phosphopantothenoyl)-L-cysteine + AMP + H+ + Diphosphate in the cytosol. Phosphopantothenate-Cysteine Ligase (EC 6.3.2.-, 6.3.2.5), encoded by SYG_RS07550. Rhea 25159; KEGG R04230; MetaNetX MNXR103120.
- N-((R)-4-Phosphopantothenoyl)-L-cysteine + H+ -> CO2 + Pantetheine 4-phosphate in the cytosol. Phosphopantothenoylcysteine Decarboxylase (EC 4.1.1.36), encoded by 1157021.3.697.peg. Rhea 16796; KEGG R03269; MetaNetX MNXR103098.
- ATP + H+ + Pantetheine 4-phosphate -> Dephospho-CoA + Diphosphate in the cytosol. Phosphopantetheine Adenylyltransferase (Ec 2.7.7.3), encoded by 1157021.3.573_15.peg. MetaNetX MNXR4514.
- ATP + Dephospho-CoA -> ADP + CoA + H+ in the cytosol. Dephospho Coenzyme A Kinase (EC 2.7.1.24), encoded by 1157021.3.1240_12.peg. Rhea 18248; KEGG R00130; MetaNetX MNXR97762.
- ATP + pantetheine <-> ADP + H+ + Pantetheine 4-phosphate in the cytosol. ATP:Pantothenate 4-Phosphotransferase (EC 2.7.1.33), encoded by 1157021.3.1658_8.peg. MetaNetX MNXR5843.
- D-4-Phosphopantothenate + CTP + L-cysteine -> N-((R)-4-Phosphopantothenoyl)-L-cysteine + CMP + H+ + Diphosphate in the cytosol. (R)-4-Phosphopantothenate:L-Cysteine Ligase Ec:6.3.2.5, encoded by 1157021.3.697.peg. MetaNetX MNXR4400.